# Metabolic pathways - Bibersteinia trehalosi USDA-ARS-USMARC-189 (part 3 of 6)
KEGG pathway btrh01100
Organism: Bibersteinia trehalosi USDA-ARS-USMARC-189 (Prokaryotes > Bacteria > other Gammaproteobacteria > Bibersteinia)
Genes are placed on KEGG's reference pathway by orthology. The organism may not use every step.

## Leucine biosynthesis, 2-oxoisovalerate => 2-oxoisocaproate (module M00432, complete in this genome)
1) 3-Methyl-2-oxobutanoic acid + Acetyl-CoA <=> alpha-Isopropylmalate. alpha-Isopropylmalate + CoA <=> Acetyl-CoA + 3-Methyl-2-oxobutanoic acid + H2O (R01213, EC 2.3.3.13). Catalysed by 2-isopropylmalate synthase: F543_7100.
2) alpha-Isopropylmalate => (2R,3S)-3-Isopropylmalate. alpha-Isopropylmalate <=> 2-Isopropylmaleate + H2O (R03968, EC 4.2.1.33). Catalysed by 3-isopropylmalate/(R)-2-methylmalate dehydratase large subunit: F543_14670; 3-isopropylmalate/(R)-2-methylmalate dehydratase small subunit: F543_14680. Then: (2R,3S)-3-Isopropylmalate <=> 2-Isopropylmaleate + H2O (R04001, EC 4.2.1.33). Catalysed by 3-isopropylmalate/(R)-2-methylmalate dehydratase large subunit: F543_14670; 3-isopropylmalate/(R)-2-methylmalate dehydratase small subunit: F543_14680.
3) (2R,3S)-3-Isopropylmalate <=> 4-Methyl-2-oxopentanoate. (2R,3S)-3-Isopropylmalate + NAD+ <=> (2S)-2-Isopropyl-3-oxosuccinate + NADH + H+ (R04426, EC 1.1.1.85). Catalysed by 3-isopropylmalate dehydrogenase: F543_13290. Then: 4-Methyl-2-oxopentanoate + CO2 <=> (2S)-2-Isopropyl-3-oxosuccinate (R01652). Non-enzymatic.

## Fatty acid biosynthesis, initiation (module M00082, complete in this genome)
1) Acetyl-CoA <=> Malonyl-CoA. ATP + Acetyl-CoA + HCO3- <=> ADP + Orthophosphate + Malonyl-CoA (R00742, EC 6.4.1.2). Catalysed by acetyl-CoA carboxylase, biotin carboxylase subunit: F543_19260; acetyl-CoA carboxylase carboxyl transferase subunit alpha: F543_1380; acetyl-CoA carboxylase carboxyl transferase subunit beta: F543_13560; acetyl-CoA carboxylase biotin carboxyl carrier protein: F543_19270.
2) Malonyl-CoA <=> Malonyl-[acyl-carrier protein]. Malonyl-CoA + Acyl-carrier protein <=> CoA + Malonyl-[acyl-carrier protein] (R01626, EC 2.3.1.39). Catalysed by [acyl-carrier-protein] S-malonyltransferase: F543_19940.
3) From the substrate of step 1: Acetyl-CoA <=> Acetyl-[acyl-carrier protein]. Reaction R01624. No gene is listed for this step.
4) Acetyl-[acyl-carrier protein] + Malonyl-[acyl-carrier protein] <=> Acetoacetyl-[acp]. Reaction R04355 (F543_4010, F543_620, F543_650), as in step 1 of module M00083.
* Alternative to steps 3-4: Acetyl-CoA + Malonyl-[acyl-carrier protein] <=> Acetoacetyl-[acp]. Acetyl-CoA + Malonyl-[acyl-carrier protein] <=> Acetoacetyl-[acp] + CoA + CO2 (R10707, EC 2.3.1.180). Catalysed by 3-oxoacyl-[acyl-carrier-protein] synthase III: F543_4070.

## dTDP-L-Rha biosynthesis, Glc-1P => dTDP-L-Rha (module M00793, complete in this genome)
1) D-Glucose 1-phosphate <=> dTDP-glucose. dTTP + D-Glucose 1-phosphate <=> Diphosphate + dTDP-glucose (R02328, EC 2.7.7.24). Catalysed by glucose-1-phosphate thymidylyltransferase: F543_3910.
2) dTDP-glucose <=> dTDP-4-oxo-6-deoxy-D-glucose. dTDP-glucose <=> dTDP-4-oxo-6-deoxy-D-glucose + H2O (R06513, EC 4.2.1.46). Catalysed by dTDP-glucose 4,6-dehydratase: F543_3900.
3) dTDP-4-oxo-6-deoxy-D-glucose <=> dTDP-4-dehydro-beta-L-rhamnose (R06514, EC 5.1.3.13). Catalysed by dTDP-4-dehydrorhamnose 3,5-epimerase: F543_3930.
4) dTDP-4-dehydro-beta-L-rhamnose <=> dTDP-L-rhamnose. dTDP-L-rhamnose + NADP+ <=> dTDP-4-dehydro-beta-L-rhamnose + NADPH + H+ (R02777, EC 1.1.1.133). Catalysed by dTDP-4-dehydrorhamnose reductase: F543_3920.

## Glycogen biosynthesis, glucose-1P => glycogen/starch (module M00854, complete in this genome)
1) D-Glucose 1-phosphate <=> UDP-glucose. UTP + D-Glucose 1-phosphate <=> Diphosphate + UDP-glucose (R00289, EC 2.7.7.9). Catalysed by UTP--glucose-1-phosphate uridylyltransferase: F543_12180.
2) UDP-glucose <=> Amylose. Reaction R00292. No gene is listed for this step.
3) From the substrate of step 1: D-Glucose 1-phosphate <=> ADP-glucose. ATP + D-Glucose 1-phosphate <=> Diphosphate + ADP-glucose (R00948, EC 2.7.7.27). Catalysed by glucose-1-phosphate adenylyltransferase: F543_11090.
4) ADP-glucose <=> Amylose. ADP-glucose + Amylose <=> ADP + Amylose (R02421, EC 2.4.1.21). Catalysed by starch synthase: F543_11080.
5) Amylose <=> Starch (R02110, EC 2.4.1.18). Catalysed by 1,4-alpha-glucan branching enzyme: F543_11110.

## Lipoic acid biosynthesis, plants and bacteria, octanoyl-ACP => dihydrolipoyl-E2/H (module M00881, complete in this genome)
1) Octanoyl-[acp] <=> [Lipoyl-carrier protein E2]-N6-octanoyl-L-lysine. Octanoyl-[acp] + Lipoyl-carrier protein E2 <=> [Lipoyl-carrier protein E2]-N6-octanoyl-L-lysine + Acyl-carrier protein (R12427, EC 2.3.1.181). Catalysed by lipoyl(octanoyl) transferase: F543_90.
2) [Lipoyl-carrier protein E2]-N6-octanoyl-L-lysine <=> Enzyme N6-(dihydrolipoyl)lysine. [Lipoyl-carrier protein E2]-N6-octanoyl-L-lysine + [Fe-S] cluster scaffold protein carrying a [4Fe-4S]2+ cluster + 2 S-Adenosyl-L-methionine + 2 Reduced [2Fe-2S] ferredoxin + 8 H+ <=> Enzyme N6-(dihydrolipoyl)lysine + [Fe-S] cluster scaffold protein + 2 Hydrogen sulfide + 4 Fe2+ + 2 L-Methionine + 2 5'-Deoxyadenosine + 2 Oxidized [2Fe-2S] ferredoxin (R12423, EC 2.8.1.8). Catalysed by lipoyl synthase: F543_100.
3) From the substrate of step 1: Octanoyl-[acp] <=> [Glycine cleavage system H]-N6-octanoyl-L-lysine. Octanoyl-[acp] + Glycine cleavage system H <=> [Glycine cleavage system H]-N6-octanoyl-L-lysine + Acyl-carrier protein (R12428, EC 2.3.1.181). Catalysed by lipoyl(octanoyl) transferase: F543_90.
4) [Glycine cleavage system H]-N6-octanoyl-L-lysine <=> Dihydrolipoylprotein. [Glycine cleavage system H]-N6-octanoyl-L-lysine + [Fe-S] cluster scaffold protein carrying a [4Fe-4S]2+ cluster + 2 S-Adenosyl-L-methionine + 2 Reduced [2Fe-2S] ferredoxin + 8 H+ <=> Dihydrolipoylprotein + [Fe-S] cluster scaffold protein + 2 Hydrogen sulfide + 4 Fe2+ + 2 L-Methionine + 2 5'-Deoxyadenosine + 2 Oxidized [2Fe-2S] ferredoxin (R12424, EC 2.8.1.8). Catalysed by lipoyl synthase: F543_100.

## Thiamine salvage pathway, HMP/HET => TMP (module M00899, complete in this genome)
1) 5-(2-Hydroxyethyl)-4-methylthiazole <=> 4-Methyl-5-(2-phosphooxyethyl)thiazole. ATP + 5-(2-Hydroxyethyl)-4-methylthiazole <=> ADP + 4-Methyl-5-(2-phosphooxyethyl)thiazole (R04448, EC 2.7.1.50). Catalysed by hydroxyethylthiazole kinase: F543_12950.
2) New starting compound: 4-Amino-5-hydroxymethyl-2-methylpyrimidine <=> 4-Amino-2-methyl-5-(phosphooxymethyl)pyrimidine. ATP + 4-Amino-5-hydroxymethyl-2-methylpyrimidine <=> ADP + 4-Amino-2-methyl-5-(phosphooxymethyl)pyrimidine (R03471, EC 2.7.1.49). Catalysed by hydroxymethylpyrimidine/phosphomethylpyrimidine kinase: F543_12960.
3) 4-Amino-2-methyl-5-(phosphooxymethyl)pyrimidine <=> 4-Amino-5-hydroxymethyl-2-methylpyrimidine diphosphate. ATP + 4-Amino-2-methyl-5-(phosphooxymethyl)pyrimidine <=> ADP + 4-Amino-5-hydroxymethyl-2-methylpyrimidine diphosphate (R04509, EC 2.7.4.7). Catalysed by hydroxymethylpyrimidine/phosphomethylpyrimidine kinase: F543_12960.
4) 4-Amino-5-hydroxymethyl-2-methylpyrimidine diphosphate + 4-Methyl-5-(2-phosphooxyethyl)thiazole <=> Thiamin monophosphate. 4-Amino-5-hydroxymethyl-2-methylpyrimidine diphosphate + 4-Methyl-5-(2-phosphooxyethyl)thiazole <=> Diphosphate + Thiamin monophosphate (R03223, EC 2.5.1.3). Catalysed by thiamine-phosphate pyrophosphorylase: F543_12970.

## dTDP-D-Fuc4NAc biosynthesis, Glc-1P => dTDP-D-Fuc4NAc (module M01025, complete in this genome)
1) D-Glucose 1-phosphate <=> dTDP-glucose. Reaction R02328 (F543_3910), as in step 1 of module M00793.
2) dTDP-glucose <=> dTDP-4-oxo-6-deoxy-D-glucose. Reaction R06513 (F543_3900), as in step 2 of module M00793.
3) dTDP-4-oxo-6-deoxy-D-glucose <=> dTDP-4-amino-4,6-dideoxy-D-galactose. dTDP-4-amino-4,6-dideoxy-D-galactose + 2-Oxoglutarate <=> dTDP-4-oxo-6-deoxy-D-glucose + L-Glutamate (R04438, EC 2.6.1.59). Catalysed by dTDP-4-amino-4,6-dideoxygalactose transaminase: F543_20320.
4) dTDP-4-amino-4,6-dideoxy-D-galactose <=> dTDP-4-acetamido-4,6-dideoxy-alpha-D-galactose. Acetyl-CoA + dTDP-4-amino-4,6-dideoxy-D-galactose <=> CoA + dTDP-4-acetamido-4,6-dideoxy-alpha-D-galactose (R10142, EC 2.3.1.210). Catalysed by dTDP-4-amino-4,6-dideoxy-D-galactose acyltransferase: F543_3280.

## Serine biosynthesis, glycerate-3P => serine (module M00020, complete in this genome)
1) 3-Phospho-D-glycerate <=> 3-Phosphonooxypyruvate. 3-Phospho-D-glycerate + NAD+ <=> 3-Phosphonooxypyruvate + NADH + H+ (R01513, EC 1.1.1.95). Catalysed by D-3-phosphoglycerate dehydrogenase / 2-oxoglutarate reductase: F543_20010.
2) 3-Phosphonooxypyruvate <=> O-Phospho-L-serine. O-Phospho-L-serine + 2-Oxoglutarate <=> 3-Phosphonooxypyruvate + L-Glutamate (R04173, EC 2.6.1.52). Catalysed by phosphoserine aminotransferase: F543_12480.
3) O-Phospho-L-serine <=> L-Serine. O-Phospho-L-serine + H2O <=> L-Serine + Orthophosphate (R00582, EC 3.1.3.3). Catalysed by phosphoserine phosphatase: F543_4630.

## Proline biosynthesis, glutamate => proline (module M00015, complete in this genome)
1) L-Glutamate <=> L-Glutamyl 5-phosphate. ATP + L-Glutamate <=> ADP + L-Glutamyl 5-phosphate (R00239, EC 2.7.2.11). Catalysed by glutamate 5-kinase: F543_11860.
2) L-Glutamyl 5-phosphate <=> L-Glutamate 5-semialdehyde. L-Glutamate 5-semialdehyde + Orthophosphate + NADP+ <=> L-Glutamyl 5-phosphate + NADPH + H+ (R03313, EC 1.2.1.41). Catalysed by glutamate-5-semialdehyde dehydrogenase: F543_21010.
3) L-Glutamate 5-semialdehyde <=> (S)-1-Pyrroline-5-carboxylate. L-Glutamate 5-semialdehyde <=> (S)-1-Pyrroline-5-carboxylate + H2O (R03314). Non-enzymatic.
4) (S)-1-Pyrroline-5-carboxylate <=> L-Proline. L-Proline + NADP+ <=> (S)-1-Pyrroline-5-carboxylate + NADPH + H+ (R01251, EC 1.5.1.2). Catalysed by pyrroline-5-carboxylate reductase: F543_11280.

## Phosphatidylethanolamine (PE) biosynthesis, PA => PS => PE (module M00093, complete in this genome)
1) Phosphatidate <=> CDP-diacylglycerol. CTP + Phosphatidate <=> Diphosphate + CDP-diacylglycerol (R01799, EC 2.7.7.41). Catalysed by phosphatidate cytidylyltransferase: F543_22430, F543_8680.
2) CDP-diacylglycerol <=> Phosphatidylserine. CDP-diacylglycerol + L-Serine <=> CMP + Phosphatidylserine (R01800, EC 2.7.8.8). Catalysed by CDP-diacylglycerol---serine O-phosphatidyltransferase: F543_17980.
3) Phosphatidylserine <=> Phosphatidylethanolamine. Phosphatidylserine <=> Phosphatidylethanolamine + CO2 (R02055, EC 4.1.1.65). Catalysed by phosphatidylserine decarboxylase: F543_2610.

## Arginine biosynthesis, ornithine => arginine (module M00844, complete in this genome)
1) Carbamoyl phosphate + L-Ornithine <=> L-Citrulline. Carbamoyl phosphate + L-Ornithine <=> Orthophosphate + L-Citrulline (R01398, EC 2.1.3.3). Catalysed by ornithine carbamoyltransferase: F543_10980.
2) L-Citrulline + L-Aspartate <=> N-(L-Arginino)succinate. ATP + L-Citrulline + L-Aspartate <=> AMP + Diphosphate + N-(L-Arginino)succinate (R01954, EC 6.3.4.5). Catalysed by argininosuccinate synthase: F543_8590.
3) N-(L-Arginino)succinate <=> L-Arginine + Fumarate. N-(L-Arginino)succinate <=> Fumarate + L-Arginine (R01086, EC 4.3.2.1). Catalysed by argininosuccinate lyase: F543_17880.

## Cysteine biosynthesis, serine => cysteine (module M00021, complete in this genome)
1) L-Serine <=> O-Acetyl-L-serine. L-Serine + Acetyl-CoA <=> O-Acetyl-L-serine + CoA (R00586, EC 2.3.1.30). Catalysed by serine O-acetyltransferase: F543_18640.
2) O-Acetyl-L-serine + Hydrogen sulfide <=> L-Cysteine. O-Acetyl-L-serine + Hydrogen sulfide <=> L-Cysteine + Acetate (R00897, EC 2.5.1.47). Catalysed by cysteine synthase: F543_19670.

## Phosphate acetyltransferase-acetate kinase pathway, acetyl-CoA => acetate (module M00579, complete in this genome)
1) Acetyl-CoA <=> Acetyl phosphate. Acetyl-CoA + Orthophosphate <=> CoA + Acetyl phosphate (R00230, EC 2.3.1.8). Catalysed by phosphate acetyltransferase: F543_12310.
2) Acetyl phosphate <=> Acetate. ATP + Acetate <=> ADP + Acetyl phosphate (R00315, EC 2.7.2.1). Catalysed by acetate kinase: F543_12300.

## Proline degradation, proline => glutamate (module M00970, complete in this genome)
1) L-Proline <=> (S)-1-Pyrroline-5-carboxylate. L-Proline + Quinone <=> (S)-1-Pyrroline-5-carboxylate + Hydroquinone (R01253, EC 1.5.5.2). Catalysed by RHH-type transcriptional regulator, proline utilization regulon repressor / proline dehydrogenase / delta 1-pyrroline-5-carboxylate dehydrogenase: F543_23330.
2) (S)-1-Pyrroline-5-carboxylate <=> L-Glutamate 5-semialdehyde. L-Glutamate 5-semialdehyde <=> (S)-1-Pyrroline-5-carboxylate + H2O (R03314). Non-enzymatic.
3) L-Glutamate 5-semialdehyde <=> L-Glutamate. L-Glutamate 5-semialdehyde + NADP+ + H2O <=> L-Glutamate + NADPH + H+ (R13148, EC 1.2.1.88). Catalysed by RHH-type transcriptional regulator, proline utilization regulon repressor / proline dehydrogenase / delta 1-pyrroline-5-carboxylate dehydrogenase: F543_23330.

## UDP-ManNAcA biosynthesis, UDP-GlcNAc => UDP-ManNAcA (module M01014, complete in this genome)
1) UDP-N-acetyl-alpha-D-glucosamine <=> UDP-N-acetyl-D-mannosamine (R00420, EC 5.1.3.14). Catalysed by UDP-N-acetylglucosamine 2-epimerase (non-hydrolysing): F543_3300.
2) UDP-N-acetyl-D-mannosamine <=> UDP-N-acetyl-D-mannosaminouronate. UDP-N-acetyl-D-mannosamine + 2 NAD+ + H2O <=> UDP-N-acetyl-D-mannosaminouronate + 2 NADH + 2 H+ (R03317, EC 1.1.1.336). Catalysed by UDP-N-acetyl-D-mannosaminuronic acid dehydrogenase: F543_3290.

## beta-Oxidation (module M00087, partly present)
1) Palmitoyl-CoA <=> trans-Hexadec-2-enoyl-CoA. Reaction R01279. No gene is listed for this step.
2) trans-Hexadec-2-enoyl-CoA <=> (S)-3-Hydroxyhexadecanoyl-CoA. (S)-3-Hydroxyhexadecanoyl-CoA <=> trans-Hexadec-2-enoyl-CoA + H2O (R04738, EC 4.2.1.17). Catalysed by 3-hydroxyacyl-CoA dehydrogenase / enoyl-CoA hydratase / 3-hydroxybutyryl-CoA epimerase: F543_14060.
3) (S)-3-Hydroxyhexadecanoyl-CoA <=> 3-Oxopalmitoyl-CoA. (S)-3-Hydroxyhexadecanoyl-CoA + NAD+ <=> 3-Oxopalmitoyl-CoA + NADH + H+ (R04737, EC 1.1.1.35). Catalysed by 3-hydroxyacyl-CoA dehydrogenase / enoyl-CoA hydratase / 3-hydroxybutyryl-CoA epimerase: F543_14060.
4) 3-Oxopalmitoyl-CoA <=> Tetradecanoyl-CoA + Acetyl-CoA. Tetradecanoyl-CoA + Acetyl-CoA <=> CoA + 3-Oxopalmitoyl-CoA (R03991, EC 2.3.1.16). Catalysed by acetyl-CoA acyltransferase: F543_14070.
5) Tetradecanoyl-CoA <=> trans-Tetradec-2-enoyl-CoA. Reaction R03990. No gene is listed for this step.
6) trans-Tetradec-2-enoyl-CoA <=> (S)-3-Hydroxytetradecanoyl-CoA. (S)-3-Hydroxytetradecanoyl-CoA <=> trans-Tetradec-2-enoyl-CoA + H2O (R04740, EC 4.2.1.17). Catalysed by 3-hydroxyacyl-CoA dehydrogenase / enoyl-CoA hydratase / 3-hydroxybutyryl-CoA epimerase: F543_14060.
7) (S)-3-Hydroxytetradecanoyl-CoA <=> 3-Oxotetradecanoyl-CoA. (S)-3-Hydroxytetradecanoyl-CoA + NAD+ <=> 3-Oxotetradecanoyl-CoA + NADH (R04739, EC 1.1.1.35). Catalysed by 3-hydroxyacyl-CoA dehydrogenase / enoyl-CoA hydratase / 3-hydroxybutyryl-CoA epimerase: F543_14060.
8) 3-Oxotetradecanoyl-CoA <=> Lauroyl-CoA + Acetyl-CoA. Lauroyl-CoA + Acetyl-CoA <=> CoA + 3-Oxotetradecanoyl-CoA (R03858, EC 2.3.1.16). Catalysed by acetyl-CoA acyltransferase: F543_14070.
9) Lauroyl-CoA <=> 2-trans-Dodecenoyl-CoA. Reaction R03857. No gene is listed for this step.
10) 2-trans-Dodecenoyl-CoA <=> (S)-3-Hydroxydodecanoyl-CoA. (S)-3-Hydroxydodecanoyl-CoA <=> 2-trans-Dodecenoyl-CoA + H2O (R04170, EC 4.2.1.17). Catalysed by 3-hydroxyacyl-CoA dehydrogenase / enoyl-CoA hydratase / 3-hydroxybutyryl-CoA epimerase: F543_14060.
11) (S)-3-Hydroxydodecanoyl-CoA <=> 3-Oxododecanoyl-CoA. (S)-3-Hydroxydodecanoyl-CoA + NAD+ <=> 3-Oxododecanoyl-CoA + NADH + H+ (R04741, EC 1.1.1.35). Catalysed by 3-hydroxyacyl-CoA dehydrogenase / enoyl-CoA hydratase / 3-hydroxybutyryl-CoA epimerase: F543_14060.
12) 3-Oxododecanoyl-CoA <=> Decanoyl-CoA + Acetyl-CoA. Decanoyl-CoA + Acetyl-CoA <=> CoA + 3-Oxododecanoyl-CoA (R04742, EC 2.3.1.16). Catalysed by acetyl-CoA acyltransferase: F543_14070.
13) Decanoyl-CoA <=> trans-Dec-2-enoyl-CoA. Reaction R04754. No gene is listed for this step.
14) trans-Dec-2-enoyl-CoA <=> (S)-Hydroxydecanoyl-CoA. (S)-Hydroxydecanoyl-CoA <=> trans-Dec-2-enoyl-CoA + H2O (R04744, EC 4.2.1.17). Catalysed by 3-hydroxyacyl-CoA dehydrogenase / enoyl-CoA hydratase / 3-hydroxybutyryl-CoA epimerase: F543_14060.
15) (S)-Hydroxydecanoyl-CoA <=> 3-Oxodecanoyl-CoA. Reaction R04743. No gene is listed for this step.
16) 3-Oxodecanoyl-CoA <=> Octanoyl-CoA + Acetyl-CoA. Octanoyl-CoA + Acetyl-CoA <=> CoA + 3-Oxodecanoyl-CoA (R03778, EC 2.3.1.16). Catalysed by acetyl-CoA acyltransferase: F543_14070.
17) Octanoyl-CoA <=> trans-Oct-2-enoyl-CoA. Reaction R03777. No gene is listed for this step.
18) trans-Oct-2-enoyl-CoA <=> (S)-3-Hydroxyoctanoyl-CoA. (S)-3-Hydroxyoctanoyl-CoA <=> trans-Oct-2-enoyl-CoA + H2O (R04746, EC 4.2.1.17). Catalysed by 3-hydroxyacyl-CoA dehydrogenase / enoyl-CoA hydratase / 3-hydroxybutyryl-CoA epimerase: F543_14060.
19) (S)-3-Hydroxyoctanoyl-CoA <=> 3-Oxooctanoyl-CoA. (S)-3-Hydroxyoctanoyl-CoA + NAD+ <=> 3-Oxooctanoyl-CoA + NADH + H+ (R04745, EC 1.1.1.35). Catalysed by 3-hydroxyacyl-CoA dehydrogenase / enoyl-CoA hydratase / 3-hydroxybutyryl-CoA epimerase: F543_14060.
20) 3-Oxooctanoyl-CoA <=> Hexanoyl-CoA + Acetyl-CoA. Hexanoyl-CoA + Acetyl-CoA <=> CoA + 3-Oxooctanoyl-CoA (R04747, EC 2.3.1.16). Catalysed by acetyl-CoA acyltransferase: F543_14070.
21) Hexanoyl-CoA <=> trans-Hex-2-enoyl-CoA. Reaction R04751. No gene is listed for this step.
22) trans-Hex-2-enoyl-CoA <=> (S)-Hydroxyhexanoyl-CoA. (S)-Hydroxyhexanoyl-CoA <=> trans-Hex-2-enoyl-CoA + H2O (R04749, EC 4.2.1.17). Catalysed by 3-hydroxyacyl-CoA dehydrogenase / enoyl-CoA hydratase / 3-hydroxybutyryl-CoA epimerase: F543_14060.
23) (S)-Hydroxyhexanoyl-CoA <=> 3-Oxohexanoyl-CoA. (S)-Hydroxyhexanoyl-CoA + NAD+ <=> 3-Oxohexanoyl-CoA + NADH + H+ (R04748, EC 1.1.1.35). Catalysed by 3-hydroxyacyl-CoA dehydrogenase / enoyl-CoA hydratase / 3-hydroxybutyryl-CoA epimerase: F543_14060.
24) 3-Oxohexanoyl-CoA <=> Butanoyl-CoA + Acetyl-CoA. Acetyl-CoA + Butanoyl-CoA <=> CoA + 3-Oxohexanoyl-CoA (R01177, EC 2.3.1.16, 2.3.1.9). Catalysed by acetyl-CoA C-acetyltransferase: F543_14990; acetyl-CoA acyltransferase: F543_14070.
25) Butanoyl-CoA <=> Crotonoyl-CoA. Reaction R01175. No gene is listed for this step.
26) Crotonoyl-CoA <=> (S)-3-Hydroxybutanoyl-CoA. (S)-3-Hydroxybutanoyl-CoA <=> Crotonoyl-CoA + H2O (R03026, EC 4.2.1.17). Catalysed by 3-hydroxyacyl-CoA dehydrogenase / enoyl-CoA hydratase / 3-hydroxybutyryl-CoA epimerase: F543_14060.
27) (S)-3-Hydroxybutanoyl-CoA <=> Acetoacetyl-CoA. (S)-3-Hydroxybutanoyl-CoA + NAD+ <=> Acetoacetyl-CoA + NADH + H+ (R01975, EC 1.1.1.35). Catalysed by 3-hydroxyacyl-CoA dehydrogenase / enoyl-CoA hydratase / 3-hydroxybutyryl-CoA epimerase: F543_14060.
28) Acetoacetyl-CoA <=> Acetyl-CoA. 2 Acetyl-CoA <=> CoA + Acetoacetyl-CoA (R00238, EC 2.3.1.16, 2.3.1.9). Catalysed by acetyl-CoA C-acetyltransferase: F543_14990; acetyl-CoA acyltransferase: F543_14070.

## Glycolysis (Embden-Meyerhof pathway), glucose => pyruvate (module M00001, partly present)
1) alpha-D-Glucose <=> alpha-D-Glucose 6-phosphate. Reaction R01786 or R02189 or R09085. No gene is listed for this step.
2) alpha-D-Glucose 6-phosphate <=> D-Fructose 6-phosphate. Reaction R13199 (F543_5400), as in step 9 of module M00004.
3) D-Fructose 6-phosphate <=> D-Fructose 1,6-bisphosphate. ATP + D-Fructose 6-phosphate <=> ADP + D-Fructose 1,6-bisphosphate (R00756, EC 2.7.1.11). Catalysed by 6-phosphofructokinase 1: F543_15600.
4) D-Fructose 1,6-bisphosphate <=> Glycerone phosphate + D-Glyceraldehyde 3-phosphate. Reaction R01068 (F543_16080), as in step 7 of module M00003.
5) Glycerone phosphate <=> D-Glyceraldehyde 3-phosphate. Reaction R01015 (F543_2720), as in step 6 of module M00003.
6) D-Glyceraldehyde 3-phosphate <=> 3-Phospho-D-glyceroyl phosphate. Reaction R01061 (F543_9950), as in step 5 of module M00003.
7) 3-Phospho-D-glyceroyl phosphate <=> 3-Phospho-D-glycerate. Reaction R01512 (F543_16090), as in step 4 of module M00003.
8) 3-Phospho-D-glycerate <=> 2-Phospho-D-glycerate. Reaction R01518 (F543_14510), as in step 3 of module M00003.
9) 2-Phospho-D-glycerate <=> Phosphoenolpyruvate. Reaction R00658 (F543_8420), as in step 2 of module M00003.
10) Phosphoenolpyruvate <=> Pyruvate. ATP + Pyruvate <=> ADP + Phosphoenolpyruvate (R00200, EC 2.7.1.40). Catalysed by pyruvate kinase: F543_8040.

## Riboflavin biosynthesis, plants and bacteria, GTP => riboflavin/FMN/FAD (module M00125, partly present)
1) GTP <=> 2,5-Diamino-6-(5-phospho-D-ribosylamino)pyrimidin-4(3H)-one. GTP + 4 H2O <=> Formate + 2,5-Diamino-6-(5-phospho-D-ribosylamino)pyrimidin-4(3H)-one + 2 Orthophosphate (R00425, EC 3.5.4.25). Catalysed by 3,4-dihydroxy 2-butanone 4-phosphate synthase / GTP cyclohydrolase II: F543_4790.
2) 2,5-Diamino-6-(5-phospho-D-ribosylamino)pyrimidin-4(3H)-one <=> 5-Amino-6-(5'-phosphoribosylamino)uracil. 2,5-Diamino-6-(5-phospho-D-ribosylamino)pyrimidin-4(3H)-one + H2O <=> 5-Amino-6-(5'-phosphoribosylamino)uracil + Ammonia (R03459, EC 3.5.4.26). Catalysed by diaminohydroxyphosphoribosylaminopyrimidine deaminase / 5-amino-6-(5-phosphoribosylamino)uracil reductase: F543_4810.
3) 5-Amino-6-(5'-phosphoribosylamino)uracil <=> 5-Amino-6-(5'-phospho-D-ribitylamino)uracil. 5-Amino-6-(5'-phospho-D-ribitylamino)uracil + NADP+ <=> 5-Amino-6-(5'-phosphoribosylamino)uracil + NADPH + H+ (R03458, EC 1.1.1.193). Catalysed by diaminohydroxyphosphoribosylaminopyrimidine deaminase / 5-amino-6-(5-phosphoribosylamino)uracil reductase: F543_4810.
4) 5-Amino-6-(5'-phospho-D-ribitylamino)uracil <=> 5-Amino-6-(1-D-ribitylamino)uracil. Reaction R07280. No gene is listed for this step.
5) New starting compound: D-Ribulose 5-phosphate <=> L-3,4-Dihydroxybutan-2-one 4-phosphate. D-Ribulose 5-phosphate <=> L-3,4-Dihydroxybutan-2-one 4-phosphate + Formate (R07281, EC 4.1.99.12). Catalysed by 3,4-dihydroxy 2-butanone 4-phosphate synthase / GTP cyclohydrolase II: F543_4790.
6) 5-Amino-6-(1-D-ribitylamino)uracil + L-3,4-Dihydroxybutan-2-one 4-phosphate <=> 6,7-Dimethyl-8-(D-ribityl)lumazine. 5-Amino-6-(1-D-ribitylamino)uracil + L-3,4-Dihydroxybutan-2-one 4-phosphate <=> 6,7-Dimethyl-8-(D-ribityl)lumazine + 2 H2O + Orthophosphate (R04457, EC 2.5.1.78). Catalysed by 6,7-dimethyl-8-ribityllumazine synthase: F543_4780.
7) 6,7-Dimethyl-8-(D-ribityl)lumazine <=> Riboflavin. 2 6,7-Dimethyl-8-(D-ribityl)lumazine <=> Riboflavin + 5-Amino-6-(1-D-ribitylamino)uracil (R00066, EC 2.5.1.9). Catalysed by riboflavin synthase: F543_4800.
8) Riboflavin <=> FMN. ATP + Riboflavin <=> ADP + FMN (R00549, EC 2.7.1.26). Catalysed by riboflavin kinase / FMN adenylyltransferase: F543_18000.
9) FMN <=> FAD. ATP + FMN <=> Diphosphate + FAD (R00161, EC 2.7.7.2). Catalysed by riboflavin kinase / FMN adenylyltransferase: F543_18000.

## C5 isoprenoid biosynthesis, non-mevalonate pathway (module M00096, partly present)
1) D-Glyceraldehyde 3-phosphate + Pyruvate <=> 1-Deoxy-D-xylulose 5-phosphate. Pyruvate + D-Glyceraldehyde 3-phosphate <=> 1-Deoxy-D-xylulose 5-phosphate + CO2 (R05636, EC 2.2.1.7). Catalysed by 1-deoxy-D-xylulose-5-phosphate synthase: F543_16580.
2) 1-Deoxy-D-xylulose 5-phosphate <=> 2-C-Methyl-D-erythritol 4-phosphate. 2-C-Methyl-D-erythritol 4-phosphate + NADP+ <=> 1-Deoxy-D-xylulose 5-phosphate + NADPH + H+ (R05688, EC 1.1.1.267). Catalysed by 1-deoxy-D-xylulose-5-phosphate reductoisomerase: F543_9280.
3) 2-C-Methyl-D-erythritol 4-phosphate <=> 4-(Cytidine 5'-diphospho)-2-C-methyl-D-erythritol. 2-C-Methyl-D-erythritol 4-phosphate + CTP <=> 4-(Cytidine 5'-diphospho)-2-C-methyl-D-erythritol + Diphosphate (R05633, EC 2.7.7.60). Catalysed by 2-C-methyl-D-erythritol 4-phosphate cytidylyltransferase: F543_12050.
4) 4-(Cytidine 5'-diphospho)-2-C-methyl-D-erythritol <=> 2-Phospho-4-(cytidine 5'-diphospho)-2-C-methyl-D-erythritol. 4-(Cytidine 5'-diphospho)-2-C-methyl-D-erythritol + ATP <=> 2-Phospho-4-(cytidine 5'-diphospho)-2-C-methyl-D-erythritol + ADP (R05634, EC 2.7.1.148). Catalysed by 4-diphosphocytidyl-2-C-methyl-D-erythritol kinase: F543_13640.
5) 2-Phospho-4-(cytidine 5'-diphospho)-2-C-methyl-D-erythritol <=> 2-C-Methyl-D-erythritol 2,4-cyclodiphosphate. 2-Phospho-4-(cytidine 5'-diphospho)-2-C-methyl-D-erythritol <=> 2-C-Methyl-D-erythritol 2,4-cyclodiphosphate + CMP (R05637, EC 4.6.1.12). Catalysed by 2-C-methyl-D-erythritol 2,4-cyclodiphosphate synthase: F543_12040.
6) 2-C-Methyl-D-erythritol 2,4-cyclodiphosphate <=> 1-Hydroxy-2-methyl-2-butenyl 4-diphosphate. 2-C-Methyl-D-erythritol 2,4-cyclodiphosphate + 2 Reduced ferredoxin <=> 1-Hydroxy-2-methyl-2-butenyl 4-diphosphate + H2O + 2 Oxidized ferredoxin (R08689, EC 1.17.7.1). Catalysed by (E)-4-hydroxy-3-methylbut-2-enyl-diphosphate synthase: F543_16190. Alternatively: 1-Hydroxy-2-methyl-2-butenyl 4-diphosphate + H2O + Oxidized flavodoxin <=> 2-C-Methyl-D-erythritol 2,4-cyclodiphosphate + Reduced flavodoxin (R10859, EC 1.17.7.3). Catalysed by (E)-4-hydroxy-3-methylbut-2-enyl-diphosphate synthase: F543_16190.
7) 1-Hydroxy-2-methyl-2-butenyl 4-diphosphate <=> Isopentenyl diphosphate. 1-Hydroxy-2-methyl-2-butenyl 4-diphosphate + 2 Reduced ferredoxin + 2 H+ <=> Isopentenyl diphosphate + 2 Oxidized ferredoxin + H2O (R05884, EC 1.17.7.4). Catalysed by 4-hydroxy-3-methylbut-2-en-1-yl diphosphate reductase: F543_21940.
8) Isopentenyl diphosphate <=> Dimethylallyl diphosphate. Reaction R01123. No gene is listed for this step.

## Pimeloyl-ACP biosynthesis, BioC-BioH pathway, malonyl-ACP => pimeloyl-ACP (module M00572, partly present)
1) Malonyl-[acyl-carrier protein] <=> Malonyl-[acp] methyl ester. Reaction R09543. No gene is listed for this step.
2) Malonyl-[acp] methyl ester <=> 3-Ketoglutaryl-[acp] methyl ester. Malonyl-[acp] methyl ester + Malonyl-[acyl-carrier protein] <=> 3-Ketoglutaryl-[acp] methyl ester + CO2 + Acyl-carrier protein (R10115, EC 2.3.1.179, 2.3.1.41). Catalysed by 3-oxoacyl-[acyl-carrier-protein] synthase I: F543_4010, F543_620; 3-oxoacyl-[acyl-carrier-protein] synthase II: F543_650.
3) 3-Ketoglutaryl-[acp] methyl ester <=> 3-Hydroxyglutaryl-[acp] methyl ester. 3-Ketoglutaryl-[acp] methyl ester + NADPH + H+ <=> 3-Hydroxyglutaryl-[acp] methyl ester + NADP+ (R10116, EC 1.1.1.100). Catalysed by 3-oxoacyl-[acyl-carrier protein] reductase: F543_19930, F543_640.
4) 3-Hydroxyglutaryl-[acp] methyl ester <=> Enoylglutaryl-[acp] methyl ester. 3-Hydroxyglutaryl-[acp] methyl ester <=> Enoylglutaryl-[acp] methyl ester + H2O (R10117, EC 4.2.1.59). Catalysed by 3-hydroxyacyl-[acyl-carrier-protein] dehydratase: F543_8740.
5) Enoylglutaryl-[acp] methyl ester <=> Glutaryl-[acp] methyl ester. Enoylglutaryl-[acp] methyl ester + NADPH + H+ <=> Glutaryl-[acp] methyl ester + NADP+ (R10118, EC 1.3.1.10). Catalysed by enoyl-[acyl-carrier protein] reductase I: F543_12620.
6) Glutaryl-[acp] methyl ester <=> 3-Ketopimeloyl-[acp] methyl ester. Glutaryl-[acp] methyl ester + Malonyl-[acyl-carrier protein] <=> 3-Ketopimeloyl-[acp] methyl ester + CO2 + Acyl-carrier protein (R10119, EC 2.3.1.179, 2.3.1.41). Catalysed by 3-oxoacyl-[acyl-carrier-protein] synthase I: F543_4010, F543_620; 3-oxoacyl-[acyl-carrier-protein] synthase II: F543_650.
7) 3-Ketopimeloyl-[acp] methyl ester <=> 3-Hydroxypimeloyl-[acp] methyl ester. 3-Ketopimeloyl-[acp] methyl ester + NADPH + H+ <=> 3-Hydroxypimeloyl-[acp] methyl ester + NADP+ (R10120, EC 1.1.1.100). Catalysed by 3-oxoacyl-[acyl-carrier protein] reductase: F543_19930, F543_640.
8) 3-Hydroxypimeloyl-[acp] methyl ester <=> Enoylpimeloyl-[acp] methyl ester. 3-Hydroxypimeloyl-[acp] methyl ester <=> Enoylpimeloyl-[acp] methyl ester + H2O (R10121, EC 4.2.1.59). Catalysed by 3-hydroxyacyl-[acyl-carrier-protein] dehydratase: F543_8740.
9) Enoylpimeloyl-[acp] methyl ester <=> Pimeloyl-[acyl-carrier protein] methyl ester. Enoylpimeloyl-[acp] methyl ester + NADPH + H+ <=> Pimeloyl-[acyl-carrier protein] methyl ester + NADP+ (R10122, EC 1.3.1.10). Catalysed by enoyl-[acyl-carrier protein] reductase I: F543_12620.
10) Pimeloyl-[acyl-carrier protein] methyl ester <=> Pimeloyl-[acyl-carrier protein]. Reaction R09725. No gene is listed for this step.

## Formaldehyde assimilation, serine pathway (module M00346, partly present)
1) Glycine <=> L-Serine. 5,10-Methylenetetrahydrofolate + Glycine + H2O <=> Tetrahydrofolate + L-Serine (R00945, EC 2.1.2.1). Catalysed by glycine hydroxymethyltransferase: F543_10990.
2) L-Serine <=> Hydroxypyruvate. Reaction R00588. No gene is listed for this step.
3) Hydroxypyruvate <=> D-Glycerate. D-Glycerate + NAD+ <=> Hydroxypyruvate + NADH + H+ (R01388, EC 1.1.1.29). Catalysed by glycerate dehydrogenase: F543_6950.
4) D-Glycerate <=> 2-Phospho-D-glycerate. D-Glycerate + ATP <=> 2-Phospho-D-glycerate + ADP (R08572, EC 2.7.1.165). Catalysed by glycerate 2-kinase: F543_20860.
5) 2-Phospho-D-glycerate <=> Phosphoenolpyruvate. Reaction R00658 (F543_8420), as in step 2 of module M00003.
6) Phosphoenolpyruvate <=> Oxaloacetate. Orthophosphate + Oxaloacetate <=> H2O + Phosphoenolpyruvate + CO2 (R00345, EC 4.1.1.31). Catalysed by phosphoenolpyruvate carboxylase: F543_10020.
7) Oxaloacetate <=> (S)-Malate. Reaction R00342 (F543_17010), as in step 10 of module M00009.
8) (S)-Malate <=> L-Malyl-CoA. Reaction R01256. No gene is listed for this step.
9) L-Malyl-CoA <=> Glyoxylate. Reaction R00473. No gene is listed for this step.
10) Glyoxylate <=> Glycine. Reaction R00588. No gene is listed for this step.

## De novo pyrimidine biosynthesis, glutamine (+ PRPP) => UMP (module M00051, partly present)
1) L-Glutamine <=> Carbamoyl phosphate. 2 ATP + L-Glutamine + HCO3- + H2O <=> 2 ADP + Orthophosphate + L-Glutamate + Carbamoyl phosphate (R00575, EC 6.3.5.5). Catalysed by carbamoyl-phosphate synthase large subunit: F543_3670; carbamoyl-phosphate synthase small subunit: F543_3680.
2) Carbamoyl phosphate <=> N-Carbamoyl-L-aspartate. Reaction R01397. No gene is listed for this step.
3) N-Carbamoyl-L-aspartate <=> (S)-Dihydroorotate. Reaction R01993. No gene is listed for this step.
4) (S)-Dihydroorotate <=> Orotate. (S)-Dihydroorotate + Fumarate <=> Orotate + Succinate (R01867, EC 1.3.98.1). Catalysed by dihydroorotate dehydrogenase (fumarate): F543_5590. Alternatively: (S)-Dihydroorotate + Quinone <=> Orotate + Hydroquinone (R01868, EC 1.3.5.2). Catalysed by dihydroorotate dehydrogenase: F543_13660.
5) Orotate + 5-Phospho-alpha-D-ribose 1-diphosphate <=> Orotidine 5'-phosphate. Orotidine 5'-phosphate + Diphosphate <=> Orotate + 5-Phospho-alpha-D-ribose 1-diphosphate (R01870, EC 2.4.2.10). Catalysed by orotate phosphoribosyltransferase: F543_6710.
6) Orotidine 5'-phosphate <=> UMP. Orotidine 5'-phosphate <=> UMP + CO2 (R00965, EC 4.1.1.23). Catalysed by orotidine-5'-phosphate decarboxylase: F543_12250.

## Adenine ribonucleotide degradation, AMP => Urate (module M00958, partly present)
1) AMP <=> IMP. Reaction R00181. No gene is listed for this step.
2) IMP <=> Inosine. IMP + H2O <=> Inosine + Orthophosphate (R01126, EC 3.1.3.5). Catalysed by 5'/3'-nucleotidase: F543_2700; 5'-nucleotidase / UDP-sugar diphosphatase: F543_10870.
3) From the substrate of step 1: AMP <=> Adenosine. AMP + H2O <=> Adenosine + Orthophosphate (R00183, EC 3.1.3.5). Catalysed by 5'/3'-nucleotidase: F543_2700; 5'-nucleotidase / UDP-sugar diphosphatase: F543_10870.
4) Adenosine <=> Inosine. Adenosine + H2O <=> Inosine + Ammonia (R01560, EC 3.5.4.4). Catalysed by purine-nucleoside/S-methyl-5'-thioadenosine phosphorylase / adenosine deaminase: F543_8960.
5) Inosine <=> Hypoxanthine. Inosine + Orthophosphate <=> Hypoxanthine + alpha-D-Ribose 1-phosphate (R01863, EC 2.4.2.1). Catalysed by purine-nucleoside phosphorylase: F543_4190; purine-nucleoside/S-methyl-5'-thioadenosine phosphorylase / adenosine deaminase: F543_8960.
6) Hypoxanthine <=> Xanthine. Reaction R01768 or R01769. No gene is listed for this step.
7) Xanthine <=> Urate. Reaction R02103 or R02107. No gene is listed for this step.

## Phenylalanine biosynthesis, chorismate => phenylpyruvate => phenylalanine (module M00024, partly present)
1) Chorismate <=> Prephenate (R01715, EC 5.4.99.5). Catalysed by chorismate mutase / prephenate dehydratase: F543_17630; chorismate mutase / prephenate dehydrogenase: F543_8920.
2) Prephenate <=> Phenylpyruvate. Prephenate <=> Phenylpyruvate + H2O + CO2 (R01373, EC 4.2.1.51). Catalysed by chorismate mutase / prephenate dehydratase: F543_17630.
3) Phenylpyruvate <=> L-Phenylalanine. L-Phenylalanine + 2-Oxoglutarate <=> Phenylpyruvate + L-Glutamate (R00694, EC 2.6.1.1, 2.6.1.9). Catalysed by aspartate aminotransferase: F543_10920; histidinol-phosphate aminotransferase: F543_12340, F543_18810.

## Tyrosine biosynthesis, chorismate => HPP => tyrosine (module M00025, partly present)
1) Chorismate <=> Prephenate. Reaction R01715 (F543_17630, F543_8920), as in step 1 of module M00024.
